Pathway: Selenocompound metabolism - Vibrio sp. dhg
KEGG pathway vid00450
Organism: Vibrio sp. dhg (Prokaryotes > Bacteria > other Gammaproteobacteria > Vibrio)
Derived from the reference map by orthology, which does not show that the pathway is active here.
Only part of this genome's gene assignments is listed here.
Class: Metabolism > Metabolism of other amino acids

## Reactions
* Selenate => Adenylyl selenate. ATP + Selenate <=> Diphosphate + Adenylyl selenate (R04929, EC 2.7.7.4). Catalysed by sulfate adenylyltransferase subunit 1: DBX26_00855, DBX26_01335; sulfate adenylyltransferase subunit 2: DBX26_00830, DBX26_01330.
* L-Selenocysteine => L-Selenocystathionine. O-Phosphorylhomoserine + L-Selenocysteine <=> L-Selenocystathionine + Orthophosphate (R04944, EC 2.5.1.48). Catalysed by cystathionine gamma-synthase: metB (DBX26_13780).
* L-Selenocystathionine => Selenohomocysteine. L-Selenocystathionine + H2O <=> Selenohomocysteine + Ammonia + Pyruvate (R04941, EC 4.4.1.13). Catalysed by cysteine-S-conjugate beta-lyase: DBX26_05735.
* Selenohomocysteine => L-Selenomethionine. Selenohomocysteine + 5-Methyltetrahydropteroyltri-L-glutamate <=> L-Selenomethionine + Tetrahydropteroyltri-L-glutamate (R09365, EC 2.1.1.13, 2.1.1.14). Catalysed by 5-methyltetrahydrofolate--homocysteine methyltransferase: DBX26_13510; 5-methyltetrahydropteroyltriglutamate--homocysteine methyltransferase: DBX26_09220, DBX26_17945.
* L-Selenomethionine => Selenomethionyl-tRNA(Met). ATP + L-Selenomethionine + tRNA(Met) <=> AMP + Diphosphate + Selenomethionyl-tRNA(Met) (R04773, EC 6.1.1.10). Catalysed by methionyl-tRNA synthetase: metG (DBX26_09650).
* L-Selenocysteine => L-Selenocystathionine. O-Succinyl-L-homoserine + L-Selenocysteine <=> L-Selenocystathionine + Succinate (R04946, EC 2.5.1.48). Catalysed by cystathionine gamma-synthase: metB.
* Selenite => Hydrogen selenide. Hydrogen selenide + 3 NADP+ + 3 H2O <=> Selenite + 3 NADPH + 5 H+ (R03596, EC 1.8.1.9). Catalysed by thioredoxin reductase (NADPH): trxB (DBX26_06025).
* Methylselenic acid => Methaneselenol. 2 NADPH + 2 H+ + Methylselenic acid <=> 2 NADP+ + 2 H2O + Methaneselenol (R09372, EC 1.8.1.9). Catalysed by thioredoxin reductase (NADPH): trxB.
